Path2Models BMID000000142574: Selenocompound metabolism
Organism: Alistipes finegoldii (strain DSM 17242 / JCM 16770 / AHN 2437 / CCUG 46020 / CIP 107999)
7 reactions and 5 genes.
The model assigns no subsystems; reactions are grouped by the KEGG pathway of their KEGG reaction, so a group may be only a fragment of its pathway. Arrows are two-way because the pipeline did not curate directions.

reaction | equation | compartment | EC | gene rule | PMID
MNXR15372_i: Hydrogen selenide:NADP+ oxidoreductase | 2 H(+) + 3 H2O + 3 NADP(+) + hydrogen selenide <-> 5 H(+) + selenous acid + 3 NADPH | intracellular | 1.8.1.2, 1.8.1.9 | Alfi_1142 | -
MNXR59708_i: Selenomethionine:tRNAMet ligase (AMP-forming) | diphosphate(3-) + AMP + Sem-tRNA(Met) <-> L-selenomethionine + ATP + tRNA(Met) | intracellular | 6.1.1.10 | Alfi_1491 | -
MNXR61122_i: 5-methyltetrahydropteroyltri-L-glutamate:L-selenohomocysteine Se-methyltransferase | 5 H(+) + L-selenomethionine + tetrahydropteroyltri-L-glutamate(4-) <-> 5 H(+) + selenohomocysteine + 5-methyltetrahydropteroyltri-L-glutamate(4-) | intracellular | 2.1.1.13, 2.1.1.14 | Alfi_0414 | -
MNXR15847_i: Selenocystathionine L-homocysteine-lyase (deaminating) | 2 H(+) + NH4(+) + pyruvate + selenohomocysteine <-> 2 H(+) + L-selenocystathionine + H2O | intracellular | 4.4.1.8 | Alfi_3028 | -
MNXR57189_i: L-selenocysteine selenide-lyase (L-alanine-forming) | H(+) + L-alanine zwitterion + an oxidized electron acceptor + hydrogen selenide <-> AH2 + L-selenocysteine zwitterion | intracellular | 4.4.1.16 | Alfi_2730 | -
MNXR61123_i: Se-methyl-L-selenocysteine methaneselenol-lyase (deaminating; pyruvate-forming) | H2O + Se-methyl-L-selenocysteine zwitterion <-> NH4(+) + pyruvate + methylselenol | intracellular | 4.4.1.16 | Alfi_2730 | -
MNXR61128_i: methaneselenol:NADP+ oxidoreductase | 2 H2O + 2 NADP(+) + methylselenol <-> 2 H(+) + Methylselenic acid + 2 NADPH | intracellular | 1.8.1.9 | Alfi_1142 | -

Genes: Alfi_1142, Alfi_1491, Alfi_2730, Alfi_3028, Alfi_0414